One subsystem of KBase model GCF_000010165.1, a genome-scale metabolic model of Brevibacillus brevis NBRC 100599: 27 reactions and 42 genes.
The model file names no subsystems; reactions are grouped by the subsystem or pathway that their identifiers have in BiGG, VMH, KEGG or MetaCyc, so a group may be only a fragment of its pathway.

1. ATP:L-aspartate 4-phosphotransferase, EC 2.7.2.4
   ATP + L-Aspartate <=> ADP + 4-Phospho-L-aspartate  (cytosol)
   Genes: BBR47_RS08740 and BBR47_RS24200 and BBR47_RS17175
   KEGG R00480

2. L-Aspartate-4-semialdehyde:NADP+ oxidoreductase (phosphorylating), EC 1.2.1.11
   NADPH + H+ + 4-Phospho-L-aspartate => NADP + Phosphate + L-Aspartate4-semialdehyde  (cytosol)
   Genes: BBR47_RS17180
   KEGG R02291

3. L-Homoserine:NAD+ oxidoreductase, EC 1.1.1.3
   NAD + L-Homoserine <=> NADH + H+ + L-Aspartate4-semialdehyde  (cytosol)
   Genes: BBR47_RS15290 and BBR47_RS09570 and BBR47_RS18825 and BBR47_RS15560
   KEGG R01773

4. L-Homoserine:NADP+ oxidoreductase, EC 1.1.1.3
   NADP + L-Homoserine <=> NADPH + H+ + L-Aspartate4-semialdehyde  (cytosol)
   Genes: BBR47_RS15290 and BBR47_RS09570 and BBR47_RS18825 and BBR47_RS15560
   KEGG R01775

5. ATP:(R)-glycerate 3-phosphotransferase, EC 2.7.1.31
   ATP + Glycerate <=> ADP + H+ + 3-Phosphoglycerate  (cytosol)
   Genes: BBR47_RS02360
   KEGG R01514

6. 3-Phospho-D-glycerate:NAD+ 2-oxidoreductase, EC 1.1.1.95
   NAD + 3-Phosphoglycerate <=> NADH + H+ + 3-Phosphonooxypyruvate  (cytosol)
   Genes: BBR47_RS12370
   KEGG R01513

7. Sarcosine:oxygen oxidoreductase (demethylating), EC 1.5.3.1
   H2O + O2 + Sarcosine => H2O2 + Glycine + Formaldehyde  (cytosol)
   Genes: BBR47_RS22900
   KEGG R00610

8. 5,10-Methylenetetrahydrofolate:glycine hydroxymethyltransferase, EC 2.1.2.1
   H2O + Glycine + 5-10-Methylenetetrahydrofolate <=> L-Serine + Tetrahydrofolate  (cytosol)
   Genes: BBR47_RS27345 and BBR47_RS13950
   KEGG R00945

9. L-serine ammonia-lyase, EC 4.2.1.13, 4.3.1.17, 4.3.1.19
   L-Serine => NH3 + Pyruvate  (cytosol)
   Genes: BBR47_RS18590 and BBR47_RS15845 and BBR47_RS18585
   KEGG R00220

10. L-Serine:pyruvate aminotransferase, EC 2.6.1.51
   Pyruvate + L-Serine <=> L-Alanine + Hydroxypyruvate  (cytosol)
   Genes: BBR47_RS07935
   KEGG R00585

11. D-Glycerate:NADP+ 2-oxidoreductase, EC 1.1.1.79, 1.1.1.81
   NADP + Glycerate <=> NADPH + H+ + Hydroxypyruvate  (cytosol)
   Genes: BBR47_RS23940
   KEGG R01392

12. D-Glycerate:NAD+ 2-oxidoreductase, EC 1.1.1.26, 1.1.1.29, 1.1.1.81
   NAD + Glycerate <=> NADH + H+ + Hydroxypyruvate  (cytosol)
   Genes: BBR47_RS23940
   KEGG R01388

13. L-serine hydro-lyase [adding 1-C-(indol-3-yl)glycerol 3-phosphate; L-tryptophan and glyceraldehyde-3-phosphate-forming], EC 4.2.1.20
   L-Serine + Indoleglycerol phosphate => H2O + L-Tryptophan + Glyceraldehyde3-phosphate  (cytosol)
   Genes: BBR47_RS12660 and BBR47_RS12655 and BBR47_RS04070
   KEGG R02722

14. S-aminomethyldihydrolipoylprotein:(6S)-tetrahydrofolate aminomethyltransferase (ammonia-forming), EC 2.1.2.10
   Tetrahydrofolate + S-Aminomethyldihydrolipoylprotein => NH3 + 5-10-Methylenetetrahydrofolate + Dihydrolipolprotein  (cytosol)
   Genes: BBR47_RS11760 and BBR47_RS24325
   KEGG R04125

15. dihydrolipoylprotein:NAD+ oxidoreductase, EC 1.8.1.4
   NAD + Dihydrolipolprotein <=> NADH + H+ + Lipoylprotein  (cytosol)
   Genes: BBR47_RS24325 or (BBR47_RS28790 and BBR47_RS24325 and BBR47_RS11765 and BBR47_RS28785 and BBR47_RS11770)
   KEGG R03815

16. glycine:lipoylprotein oxidoreductase (decarboxylating and acceptor-aminomethylating), EC 1.4.4.2
   Glycine + H+ + Lipoylprotein => CO2 + S-Aminomethyldihydrolipoylprotein  (cytosol)
   Genes: (BBR47_RS28790 and BBR47_RS11770) or (BBR47_RS11765 and BBR47_RS28785)
   KEGG R03425

17. glycine:oxygen oxidoreductase (deaminating), EC 1.4.3.19, 1.4.3.2, 1.4.3.3
   H2O + O2 + Glycine => NH3 + H2O2 + Glyoxalate  (cytosol)
   Genes: BBR47_RS04805
   KEGG R00366

18. L-threonine acetaldehyde-lyase (glycine-forming), EC 4.1.2.5
   L-Threonine <=> Glycine + Acetaldehyde  (cytosol)
   Genes: BBR47_RS16625 and BBR47_RS01915 and BBR47_RS25950
   KEGG R00751

19. Acetyl-CoA:glycine C-acetyltransferase, EC 2.3.1.29
   Acetyl-CoA + Glycine <=> CoA + L-2-Amino-acetoacetate  (cytosol)
   Genes: BBR47_RS13255
   KEGG R00371

20. L-Threonine:NAD+ oxidoreductase, EC 1.1.1.103
   NAD + L-Threonine <=> NADH + H+ + L-2-Amino-acetoacetate  (cytosol)
   Genes: BBR47_RS13260
   KEGG R01465

21. ATP:L-homoserine O-phosphotransferase, EC 2.7.1.39
   ATP + L-Homoserine <=> ADP + H+ + O-Phospho-L-homoserine  (cytosol)
   Genes: BBR47_RS09580 and BBR47_RS06005
   KEGG R01771

22. O-phospho-L-homoserine phosphate-lyase (adding water;L-threonine-forming), EC 4.2.3.1, 4.2.99.2
   H2O + O-Phospho-L-homoserine => Phosphate + L-Threonine  (cytosol)
   Genes: BBR47_RS09575
   KEGG R01466

23. L-threonine ammonia-lyase (2-oxobutanoate-forming), EC 4.3.1.19
   L-Threonine => NH3 + 2-Oxobutyrate  (cytosol)
   Genes: BBR47_RS05295
   KEGG R00996

24. O-phospho-L-serine phosphohydrolase, EC 3.1.3.3
   H2O + phosphoserine => Phosphate + L-Serine  (cytosol)
   Genes: BBR47_RS12355 and BBR47_RS27975
   KEGG R00582

25. L-cystathionine cysteine-lyase (deaminating; 2-oxobutanoate-forming), EC 4.4.1.1
   H2O + Cystathionine => NH3 + L-Cysteine + 2-Oxobutyrate  (cytosol)
   Genes: BBR47_RS23920
   KEGG R01001

26. D-serine ammonia-lyase, EC 4.3.1.18
   D-Serine => NH3 + Pyruvate  (cytosol)
   Genes: BBR47_RS12985
   KEGG R00221

27. choline dehydrogenase, EC 1.1.1.1
   NAD + Choline <=> NADH + H+ + Betaine aldehyde  (cytosol)
   Genes: BBR47_RS06865
   KEGG R08557

Subsystem: Glycine, serine and threonine metabolism